Base excision repair - Bacillus subtilis BSn5
KEGG pathway bsn03410
Organism: Bacillus subtilis BSn5 (Prokaryotes > Bacteria > Bacilli > Bacillus)
The steps and any description are KEGG's general ones. This genome's genes are matched to them by orthology.
Only part of this genome's gene assignments is listed here.
Class: Genetic Information Processing > Replication and repair

[Genes]
  BSn5_11460: apurinic/apyrimidinic endonuclease [K01142; EC 3.1.11.2]
  BSn5_03120: endonuclease IV [K01151; EC 3.1.21.2]
  BSn5_12495: DNA-3-methyladenine glycosidase [K01247; EC 3.2.2.21]
  BSn5_15905: putative DNA-modified purine glycosidase [K01247; EC 3.2.2.21]
  ligA (BSn5_15215): NAD-dependent DNA ligase LigA [K01972; EC 6.5.1.2]
  BSn5_05375: DNA polymerase I [K02335; EC 2.7.7.7]
  BSn5_16180: A/G-specific adenine glycosylase or DNA-(apurinic or apyrimidinic site) lyase [K03575; EC 3.2.2.31]
  BSn5_09985: uracil-DNA glycosylase [K03648; EC 3.2.2.27]
  BSn5_10330: 3-methyladenine DNA glycosylase [K03652; EC 3.2.2.21]
  BSn5_04610: single-stranded-DNA-specific exonuclease RecJ [K07462; EC 3.1.-.-]
  BSn5_05370: formamidopyrimidine/5-formyluracil/5-hydroxymethyluracil DNA glycosylase [K10563; EC 3.2.2.23, 4.2.99.18]
  BSn5_01645: endonuclease III [K10773; EC 3.2.2.-, 4.2.99.18]
